Cardiolipin Biosynthesis CL(13:0/i-17:0/20:0/21:0) (SMP0272687)

Organism: Mus musculus
Category: Metabolite Pathway / Metabolic

Summary
Cardiolipin (CL) is an important component of the inner mitochondrial membrane where it constitutes about 20% of the total lipid composition. It is essential for the optimal function of numerous enzymes that are involved in mitochondrial energy metabolism (Wikipedia). Cardiolipin biosynthesis occurs mainly in the mitochondria, but there also exists an alternative synthesis route for CDP-diacylglycerol that takes place in the endoplasmic reticulum. This second route may supplement this pathway. All membrane-localized enzymes are coloured dark green in the image. First, dihydroxyacetone phosphate (or glycerone phosphate) from glycolysis is used by the cytosolic enzyme glycerol-3-phosphate dehydrogenase [NAD(+)] to synthesize sn-glycerol 3-phosphate. Second, the mitochondrial outer membrane enzyme glycerol-3-phosphate acyltransferase esterifies an acyl-group to the sn-1 position of sn-glycerol 3-phosphate to form 1-acyl-sn-glycerol 3-phosphate (lysophosphatidic acid or LPA). Third, the enzyme 1-acyl-sn-glycerol-3-phosphate acyltransferase converts LPA into phosphatidic acid (PA or 1,2-diacyl-sn-glycerol 3-phosphate) by esterifying an acyl-group to the sn-2 position of the glycerol backbone. PA is then transferred to the inner mitochondrial membrane to continue cardiolipin synthesis. Fourth, magnesium-dependent phosphatidate cytidylyltransferase catalyzes the conversion of PA into CDP-diacylglycerol. Fifth, CDP-diacylglycerol--glycerol-3-phosphate 3-phosphatidyltransferase synthesizes phosphatidylglycerophosphate (PGP). Sixth, phosphatidylglycerophosphatase and protein-tyrosine phosphatase dephosphorylates PGP to form phosphatidylglycerol (PG). Last, cardiolipin synthase catalyzes the synthesis of cardiolipin by transferring a phosphatidyl group from a second CDP-diacylglycerol to PG. It requires a divalent metal cation cofactor.

References
PMID 3027100, PMID 3755721, PMID 3015943, PMID 1721057, PMID 16682971, PMID 16141072